Transport reactions in Homo sapiens (part 8 of 22)
Subsystem of blankName (saracardoso/Metabolic_Models), a genome-scale metabolic model of Homo sapiens. It holds 4034 reactions and 586 genes.

1080. MAR05510
   homoserine [cytosol] + serine [extracellular] ⇌ homoserine [extracellular] + serine [cytosol]
   Genes: SLC7A5
   Evidence: PMID 14770309, 14770310
   MetaNetX MNXR105549

1081. MAR05521
   homoserine [cytosol] + methionine [extracellular] ⇌ homoserine [extracellular] + methionine [cytosol]
   Genes: SLC7A5
   Evidence: PMID 14770309, 14770310
   MetaNetX MNXR105559

1082. MAR05548
   homoserine [cytosol] + tyrosine [extracellular] ⇌ homoserine [extracellular] + tyrosine [cytosol]
   Genes: SLC7A5
   Evidence: PMID 14770309, 14770310
   MetaNetX MNXR105579

1083. MAR05566
   homoserine [cytosol] + proline [extracellular] ⇌ homoserine [extracellular] + proline [cytosol]
   Genes: SLC7A5
   Evidence: PMID 14770309, 14770310
   MetaNetX MNXR105595

1084. MAR05573
   homoserine [cytosol] + valine [extracellular] ⇌ homoserine [extracellular] + valine [cytosol]
   Genes: SLC7A5
   Evidence: PMID 14770309, 14770310
   MetaNetX MNXR105602

1085. MAR05575
   homoserine [cytosol] + threonine [extracellular] ⇌ homoserine [extracellular] + threonine [cytosol]
   Genes: SLC7A5
   Evidence: PMID 14770309, 14770310
   MetaNetX MNXR105604

1086. MAR05577
   homoserine [cytosol] + isoleucine [extracellular] ⇌ homoserine [extracellular] + isoleucine [cytosol]
   Genes: SLC7A5
   Evidence: PMID 14770309, 14770310
   MetaNetX MNXR105606

1087. MAR05800
   homoserine [extracellular] + Na+ [extracellular] + serine [cytosol] → homoserine [cytosol] + Na+ [cytosol] + serine [extracellular]
   Genes: SLC7A6
   Evidence: PMID 14770309, 14770310
   MetaNetX MNXR105797

1088. MAR05531
   homoserine [cytosol] + tryptophan [extracellular] → homoserine [extracellular] + tryptophan [cytosol]
   Genes: SLC7A5 or ABCA1
   Evidence: PMID 14770309, 14770310
   MetaNetX MNXR105569 Closed in the default model.

1089. MAR05801
   homoserine [extracellular] + methionine [cytosol] + Na+ [extracellular] → homoserine [cytosol] + methionine [extracellular] + Na+ [cytosol]
   Genes: SLC7A6
   Evidence: PMID 14770309, 14770310
   MetaNetX MNXR105798

1090. MAR05540
   homoserine [cytosol] + phenylalanine [extracellular] → homoserine [extracellular] + phenylalanine [cytosol]
   Genes: SLC7A5 or ABCA1
   Evidence: PMID 14770309, 14770310
   MetaNetX MNXR105572 Closed in the default model.

1091. MAR05802
   homoserine [extracellular] + Na+ [extracellular] + tryptophan [cytosol] → homoserine [cytosol] + Na+ [cytosol] + tryptophan [extracellular]
   Genes: SLC7A6
   Evidence: PMID 14770309, 14770310
   MetaNetX MNXR105799

1092. MAR05645
   homoserine [cytosol] + Na+ [extracellular] + serine [extracellular] → homoserine [extracellular] + Na+ [cytosol] + serine [cytosol]
   Genes: SLC7A6 or SLC7A5
   Evidence: PMID 14770309, 14770310
   MetaNetX MNXR105657

1093. MAR05803
   homoserine [extracellular] + Na+ [extracellular] + phenylalanine [cytosol] → homoserine [cytosol] + Na+ [cytosol] + phenylalanine [extracellular]
   Genes: SLC7A6
   Evidence: PMID 14770309, 14770310
   MetaNetX MNXR105800

1094. MAR05660
   homoserine [cytosol] + methionine [extracellular] + Na+ [extracellular] → homoserine [extracellular] + methionine [cytosol] + Na+ [cytosol]
   Genes: SLC7A6 or SLC7A5
   Evidence: PMID 14770309, 14770310
   MetaNetX MNXR105672

1095. MAR05804
   homoserine [extracellular] + Na+ [extracellular] + tyrosine [cytosol] → homoserine [cytosol] + Na+ [cytosol] + tyrosine [extracellular]
   Genes: SLC7A6
   Evidence: PMID 14770309, 14770310
   MetaNetX MNXR105801

1096. MAR05675
   homoserine [cytosol] + Na+ [extracellular] + tryptophan [extracellular] → homoserine [extracellular] + Na+ [cytosol] + tryptophan [cytosol]
   Genes: SLC7A6 or SLC7A5
   Evidence: PMID 14770309, 14770310
   MetaNetX MNXR105687

1097. MAR05806
   homoserine [extracellular] + leucine [cytosol] + Na+ [extracellular] → homoserine [cytosol] + leucine [extracellular] + Na+ [cytosol]
   Genes: SLC7A6
   Evidence: PMID 14770309, 14770310
   MetaNetX MNXR105803

1098. MAR05690
   homoserine [cytosol] + Na+ [extracellular] + phenylalanine [extracellular] → homoserine [extracellular] + Na+ [cytosol] + phenylalanine [cytosol]
   Genes: SLC7A6
   Evidence: PMID 14770309, 14770310
   MetaNetX MNXR105702

1099. MAR05807
   homoserine [extracellular] + Na+ [extracellular] + proline [cytosol] → homoserine [cytosol] + Na+ [cytosol] + proline [extracellular]
   Genes: SLC7A6
   Evidence: PMID 14770309, 14770310
   MetaNetX MNXR105804

1100. MAR05705
   homoserine [cytosol] + Na+ [extracellular] + tyrosine [extracellular] → homoserine [extracellular] + Na+ [cytosol] + tyrosine [cytosol]
   Genes: SLC7A6
   Evidence: PMID 14770309, 14770310
   MetaNetX MNXR105717

1101. MAR05809
   homoserine [extracellular] + Na+ [extracellular] + valine [cytosol] → homoserine [cytosol] + Na+ [cytosol] + valine [extracellular]
   Genes: SLC7A6
   Evidence: PMID 14770309, 14770310
   MetaNetX MNXR105806

1102. MAR05735
   homoserine [cytosol] + leucine [extracellular] + Na+ [extracellular] → homoserine [extracellular] + leucine [cytosol] + Na+ [cytosol]
   Genes: SLC7A6
   Evidence: PMID 14770309, 14770310
   MetaNetX MNXR105742

1103. MAR05810
   homoserine [extracellular] + Na+ [extracellular] + threonine [cytosol] → homoserine [cytosol] + Na+ [cytosol] + threonine [extracellular]
   Genes: SLC7A6
   Evidence: PMID 14770309, 14770310
   MetaNetX MNXR105807

1104. MAR05750
   homoserine [cytosol] + Na+ [extracellular] + proline [extracellular] → homoserine [extracellular] + Na+ [cytosol] + proline [cytosol]
   Genes: SLC7A6
   Evidence: PMID 14770309, 14770310
   MetaNetX MNXR105757

1105. MAR05811
   homoserine [extracellular] + isoleucine [cytosol] + Na+ [extracellular] → homoserine [cytosol] + isoleucine [extracellular] + Na+ [cytosol]
   Genes: SLC7A6
   Evidence: PMID 14770309, 14770310
   MetaNetX MNXR105808

1106. MAR05780
   homoserine [cytosol] + Na+ [extracellular] + valine [extracellular] → homoserine [extracellular] + Na+ [cytosol] + valine [cytosol]
   Genes: SLC7A6
   Evidence: PMID 14770309, 14770310
   MetaNetX MNXR105782

1107. MAR05897
   homoserine [extracellular] + lysine [cytosol] + Na+ [extracellular] → homoserine [cytosol] + lysine [extracellular] + Na+ [cytosol]
   Genes: SLC7A6
   Evidence: PMID 14770309, 14770310
   MetaNetX MNXR105893

1108. MAR05795
   homoserine [cytosol] + Na+ [extracellular] + threonine [extracellular] → homoserine [extracellular] + Na+ [cytosol] + threonine [cytosol]
   Genes: SLC7A6
   Evidence: PMID 14770309, 14770310
   MetaNetX MNXR105792

1109. MAR05899
   homoserine [extracellular] + Na+ [extracellular] + ornithine [cytosol] → homoserine [cytosol] + Na+ [cytosol] + ornithine [extracellular]
   Genes: SLC7A6
   Evidence: PMID 14770309, 14770310
   MetaNetX MNXR105895

1110. MAR05826
   homoserine [cytosol] + isoleucine [extracellular] + Na+ [extracellular] → homoserine [extracellular] + isoleucine [cytosol] + Na+ [cytosol]
   Genes: SLC7A6
   Evidence: PMID 14770309, 14770310
   MetaNetX MNXR105823

1111. MAR06379
   homoserine [extracellular] + Na+ [extracellular] → homoserine [cytosol] + Na+ [cytosol]
   Genes: SLC7A2 or SLC7A1 or SLC7A3
   Evidence: PMID 12845534, 10823827, 11452978, 15632147
   MetaNetX MNXR100677 Closed in the default model.

1112. MAR05921
   homoserine [cytosol] + lysine [extracellular] → homoserine [extracellular] + lysine [cytosol]
   Genes: SLC7A9 and SLC7A6 and SLC3A1
   Evidence: PMID 14770309, 14770310
   MetaNetX MNXR105917

1113. MAR06383
   H+ [cytosol] + homoserine [extracellular] + Na+ [extracellular] → H+ [extracellular] + homoserine [cytosol] + Na+ [cytosol]
   Genes: SLC7A2 or SLC7A1 or SLC7A3
   Evidence: PMID 12845534
   MetaNetX MNXR100677 Closed in the default model.

1114. MAR05953
   homoserine [cytosol] + ornithine [extracellular] → homoserine [extracellular] + ornithine [cytosol]
   Genes: SLC7A9 and SLC7A6 and SLC3A1
   Evidence: PMID 14770309, 14770310
   MetaNetX MNXR105947

1115. MAR05844
   Na+ [extracellular] + ornithine [cytosol] + serine [extracellular] → Na+ [cytosol] + ornithine [extracellular] + serine [cytosol]
   Genes: SLC7A6
   Evidence: PMID 14770309, 14770310
   MetaNetX MNXR105840

1116. MAR05094
   ornithine [extracellular] → ornithine [cytosol]
   Genes: SLC7A2 or SLC38A4 or SLC7A1 or SLC7A3
   Evidence: PMID 14770310, 11004451, 15465786, 16082501, 17466261, 7718542, 10049700, 10072483, 10391915, 10574970, 11311135, 11389679, 11557028, 11564694, 11742812, 11827462, 12117417, 12824232, 14574404, 7690540, 9751058, 9759917, 12883891, 16288981, 1904693, 4424190, 6432599, 9868191 Closed in the default model.

1117. MAR05849
   methionine [extracellular] + Na+ [extracellular] + ornithine [cytosol] → methionine [cytosol] + Na+ [cytosol] + ornithine [extracellular]
   Genes: SLC7A6
   Evidence: PMID 14770309, 14770310
   MetaNetX MNXR105845

1118. MAR05500
   methionine [cytosol] + serine [extracellular] ⇌ methionine [extracellular] + serine [cytosol]
   Genes: SLC7A5
   Evidence: PMID 14770309, 14770310
   MetaNetX MNXR105539

1119. MAR05512
   methionine [cytosol] + tryptophan [extracellular] ⇌ methionine [extracellular] + tryptophan [cytosol]
   Genes: SLC7A5
   Evidence: PMID 14770309, 14770310
   MetaNetX MNXR105551

1120. MAR05513
   methionine [cytosol] + phenylalanine [extracellular] ⇌ methionine [extracellular] + phenylalanine [cytosol]
   Genes: SLC7A5
   Evidence: PMID 14770309, 14770310
   MetaNetX MNXR105552

1121. MAR05514
   methionine [cytosol] + tyrosine [extracellular] ⇌ methionine [extracellular] + tyrosine [cytosol]
   Genes: SLC7A5
   Evidence: PMID 14770309, 14770310
   MetaNetX MNXR105553

1122. MAR05517
   methionine [cytosol] + proline [extracellular] ⇌ methionine [extracellular] + proline [cytosol]
   Genes: SLC7A5
   Evidence: PMID 14770309, 14770310
   MetaNetX MNXR105555

1123. MAR05519
   methionine [cytosol] + valine [extracellular] ⇌ methionine [extracellular] + valine [cytosol]
   Genes: SLC7A5
   Evidence: PMID 14770309, 14770310
   MetaNetX MNXR105557

1124. MAR05520
   methionine [cytosol] + threonine [extracellular] ⇌ methionine [extracellular] + threonine [cytosol]
   Genes: SLC7A5
   Evidence: PMID 14770309, 14770310
   MetaNetX MNXR105558

1125. MAR05522
   isoleucine [cytosol] + methionine [extracellular] ⇌ isoleucine [extracellular] + methionine [cytosol]
   Genes: SLC7A5
   Evidence: PMID 14770309, 14770310
   MetaNetX MNXR105560

1126. MAR05511
   isoleucine [cytosol] + serine [extracellular] ⇌ isoleucine [extracellular] + serine [cytosol]
   Genes: SLC7A5
   Evidence: PMID 14770309, 14770310
   MetaNetX MNXR105550

1127. MAR05549
   isoleucine [cytosol] + tyrosine [extracellular] ⇌ isoleucine [extracellular] + tyrosine [cytosol]
   Genes: SLC7A5
   Evidence: PMID 14770309, 14770310
   MetaNetX MNXR105580

1128. MAR05562
   isoleucine [cytosol] + leucine [extracellular] ⇌ isoleucine [extracellular] + leucine [cytosol]
   Genes: SLC7A5
   Evidence: PMID 14770309, 14770310
   MetaNetX MNXR100817

1129. MAR05567
   isoleucine [cytosol] + proline [extracellular] ⇌ isoleucine [extracellular] + proline [cytosol]
   Genes: SLC7A5
   Evidence: PMID 14770309, 14770310
   MetaNetX MNXR105596

1130. MAR05574
   isoleucine [cytosol] + valine [extracellular] ⇌ isoleucine [extracellular] + valine [cytosol]
   Genes: SLC7A5
   Evidence: PMID 14770309, 14770310
   MetaNetX MNXR105603

1131. MAR05576
   isoleucine [cytosol] + threonine [extracellular] ⇌ isoleucine [extracellular] + threonine [cytosol]
   Genes: SLC7A5
   Evidence: PMID 14770309, 14770310
   MetaNetX MNXR105605

1132. MAR05815
   isoleucine [extracellular] + Na+ [extracellular] + serine [cytosol] → isoleucine [cytosol] + Na+ [cytosol] + serine [extracellular]
   Genes: SLC7A6
   Evidence: PMID 14770309, 14770310
   MetaNetX MNXR105812

1133. MAR05532
   isoleucine [cytosol] + tryptophan [extracellular] → isoleucine [extracellular] + tryptophan [cytosol]
   Genes: SLC7A5 or ABCA1
   Evidence: PMID 14770309, 14770310
   MetaNetX MNXR105570 Closed in the default model.

1134. MAR05816
   isoleucine [extracellular] + methionine [cytosol] + Na+ [extracellular] → isoleucine [cytosol] + methionine [extracellular] + Na+ [cytosol]
   Genes: SLC7A6
   Evidence: PMID 14770309, 14770310
   MetaNetX MNXR105813

1135. MAR05541
   isoleucine [cytosol] + phenylalanine [extracellular] → isoleucine [extracellular] + phenylalanine [cytosol]
   Genes: SLC7A5 or ABCA1
   Evidence: PMID 14770309, 14770310
   MetaNetX MNXR100819 Closed in the default model.

1136. MAR05817
   isoleucine [extracellular] + Na+ [extracellular] + tryptophan [cytosol] → isoleucine [cytosol] + Na+ [cytosol] + tryptophan [extracellular]
   Genes: SLC7A6
   Evidence: PMID 14770309, 14770310
   MetaNetX MNXR105814

1137. MAR05646
   isoleucine [cytosol] + Na+ [extracellular] + serine [extracellular] → isoleucine [extracellular] + Na+ [cytosol] + serine [cytosol]
   Genes: SLC7A6 or SLC7A5
   Evidence: PMID 14770309, 14770310
   MetaNetX MNXR105658

1138. MAR05818
   isoleucine [extracellular] + Na+ [extracellular] + phenylalanine [cytosol] → isoleucine [cytosol] + Na+ [cytosol] + phenylalanine [extracellular]
   Genes: SLC7A6
   Evidence: PMID 14770309, 14770310
   MetaNetX MNXR105815

1139. MAR05661
   isoleucine [cytosol] + methionine [extracellular] + Na+ [extracellular] → isoleucine [extracellular] + methionine [cytosol] + Na+ [cytosol]
   Genes: SLC7A6 or SLC7A5
   Evidence: PMID 14770309, 14770310
   MetaNetX MNXR105673

1140. MAR05819
   isoleucine [extracellular] + Na+ [extracellular] + tyrosine [cytosol] → isoleucine [cytosol] + Na+ [cytosol] + tyrosine [extracellular]
   Genes: SLC7A6
   Evidence: PMID 14770309, 14770310
   MetaNetX MNXR105816

1141. MAR05676
   isoleucine [cytosol] + Na+ [extracellular] + tryptophan [extracellular] → isoleucine [extracellular] + Na+ [cytosol] + tryptophan [cytosol]
   Genes: SLC7A6 or SLC7A5
   Evidence: PMID 14770309, 14770310
   MetaNetX MNXR105688

1142. MAR05821
   isoleucine [extracellular] + leucine [cytosol] + Na+ [extracellular] → isoleucine [cytosol] + leucine [extracellular] + Na+ [cytosol]
   Genes: SLC7A6
   Evidence: PMID 14770309, 14770310
   MetaNetX MNXR105818

1143. MAR05691
   isoleucine [cytosol] + Na+ [extracellular] + phenylalanine [extracellular] → isoleucine [extracellular] + Na+ [cytosol] + phenylalanine [cytosol]
   Genes: SLC7A6
   Evidence: PMID 14770309, 14770310
   MetaNetX MNXR105703

1144. MAR05822
   isoleucine [extracellular] + Na+ [extracellular] + proline [cytosol] → isoleucine [cytosol] + Na+ [cytosol] + proline [extracellular]
   Genes: SLC7A6
   Evidence: PMID 14770309, 14770310
   MetaNetX MNXR105819

1145. MAR05706
   isoleucine [cytosol] + Na+ [extracellular] + tyrosine [extracellular] → isoleucine [extracellular] + Na+ [cytosol] + tyrosine [cytosol]
   Genes: SLC7A6
   Evidence: PMID 14770309, 14770310
   MetaNetX MNXR105718

1146. MAR05824
   isoleucine [extracellular] + Na+ [extracellular] + valine [cytosol] → isoleucine [cytosol] + Na+ [cytosol] + valine [extracellular]
   Genes: SLC7A6
   Evidence: PMID 14770309, 14770310
   MetaNetX MNXR105821

1147. MAR05736
   isoleucine [cytosol] + leucine [extracellular] + Na+ [extracellular] → isoleucine [extracellular] + leucine [cytosol] + Na+ [cytosol]
   Genes: SLC7A6
   Evidence: PMID 14770309, 14770310
   MetaNetX MNXR105743

1148. MAR05825
   isoleucine [extracellular] + Na+ [extracellular] + threonine [cytosol] → isoleucine [cytosol] + Na+ [cytosol] + threonine [extracellular]
   Genes: SLC7A6
   Evidence: PMID 14770309, 14770310
   MetaNetX MNXR105822

1149. MAR05751
   isoleucine [cytosol] + Na+ [extracellular] + proline [extracellular] → isoleucine [extracellular] + Na+ [cytosol] + proline [cytosol]
   Genes: SLC7A6
   Evidence: PMID 14770309, 14770310
   MetaNetX MNXR105758

1150. MAR05902
   isoleucine [extracellular] + lysine [cytosol] + Na+ [extracellular] → isoleucine [cytosol] + lysine [extracellular] + Na+ [cytosol]
   Genes: SLC7A6
   Evidence: PMID 14770309, 14770310
   MetaNetX MNXR105898

1151. MAR05781
   isoleucine [cytosol] + Na+ [extracellular] + valine [extracellular] → isoleucine [extracellular] + Na+ [cytosol] + valine [cytosol]
   Genes: SLC7A6
   Evidence: PMID 14770309, 14770310
   MetaNetX MNXR105783

1152. MAR05904
   isoleucine [extracellular] + Na+ [extracellular] + ornithine [cytosol] → isoleucine [cytosol] + Na+ [cytosol] + ornithine [extracellular]
   Genes: SLC7A6
   Evidence: PMID 14770309, 14770310
   MetaNetX MNXR105900

1153. MAR05796
   isoleucine [cytosol] + Na+ [extracellular] + threonine [extracellular] → isoleucine [extracellular] + Na+ [cytosol] + threonine [cytosol]
   Genes: SLC7A6
   Evidence: PMID 14770309, 14770310
   MetaNetX MNXR105793

1154. MAR09594
   chloride [extracellular] + isoleucine [extracellular] + 2 Na+ [extracellular] → chloride [cytosol] + isoleucine [cytosol] + 2 Na+ [cytosol]
   Genes: SLC6A9 or SLC6A14 Closed in the default model.

1155. MAR05922
   isoleucine [cytosol] + lysine [extracellular] → isoleucine [extracellular] + lysine [cytosol]
   Genes: SLC7A9 and SLC7A6 and SLC3A1
   Evidence: PMID 14770309, 14770310
   MetaNetX MNXR105918

1156. Iso-Leucine Transport by B0At3
   chloride [extracellular] + isoleucine [extracellular] + Na+ [extracellular] → chloride [cytosol] + isoleucine [cytosol] + Na+ [cytosol]
   Genes: CLTRN and SLC6A18 Closed in the default model.

1157. MAR05954
   isoleucine [cytosol] + ornithine [extracellular] → isoleucine [extracellular] + ornithine [cytosol]
   Genes: SLC7A9 and SLC7A6 and SLC3A1
   Evidence: PMID 14770309, 14770310
   MetaNetX MNXR105948

1158. MAR05854
   Na+ [extracellular] + ornithine [cytosol] + tryptophan [extracellular] → Na+ [cytosol] + ornithine [extracellular] + tryptophan [cytosol]
   Genes: SLC7A6
   Evidence: PMID 14770309, 14770310
   MetaNetX MNXR105850

1159. MAR05942
   ornithine [extracellular] + serine [cytosol] → ornithine [cytosol] + serine [extracellular]
   Genes: SLC7A9 and SLC7A6 and SLC3A1
   Evidence: PMID 14770309, 14770310
   MetaNetX MNXR105937

1160. MAR05859
   Na+ [extracellular] + ornithine [cytosol] + phenylalanine [extracellular] → Na+ [cytosol] + ornithine [extracellular] + phenylalanine [cytosol]
   Genes: SLC7A6
   Evidence: PMID 14770309, 14770310
   MetaNetX MNXR105855

1161. MAR05943
   methionine [cytosol] + ornithine [extracellular] → methionine [extracellular] + ornithine [cytosol]
   Genes: SLC7A9 and SLC7A6 and SLC3A1
   Evidence: PMID 14770309, 14770310
   MetaNetX MNXR105938

1162. MAR05650
   methionine [extracellular] + Na+ [extracellular] + serine [cytosol] → methionine [cytosol] + Na+ [cytosol] + serine [extracellular]
   Genes: SLC7A6 or SLC7A5
   Evidence: PMID 14770309, 14770310
   MetaNetX MNXR105662

1163. MAR05635
   methionine [cytosol] + Na+ [extracellular] + serine [extracellular] → methionine [extracellular] + Na+ [cytosol] + serine [cytosol]
   Genes: SLC7A6 or SLC7A5
   Evidence: PMID 14770309, 14770310
   MetaNetX MNXR105650

1164. MAR05651
   methionine [extracellular] + Na+ [extracellular] + tryptophan [cytosol] → methionine [cytosol] + Na+ [cytosol] + tryptophan [extracellular]
   Genes: SLC7A6 or SLC7A5
   Evidence: PMID 14770309, 14770310
   MetaNetX MNXR105663

1165. MAR05666
   methionine [cytosol] + Na+ [extracellular] + tryptophan [extracellular] → methionine [extracellular] + Na+ [cytosol] + tryptophan [cytosol]
   Genes: SLC7A6 or SLC7A5
   Evidence: PMID 14770309, 14770310
   MetaNetX MNXR105678

1166. MAR05652
   methionine [extracellular] + Na+ [extracellular] + phenylalanine [cytosol] → methionine [cytosol] + Na+ [cytosol] + phenylalanine [extracellular]
   Genes: SLC7A6 or SLC7A5
   Evidence: PMID 14770309, 14770310
   MetaNetX MNXR105664

1167. MAR05681
   methionine [cytosol] + Na+ [extracellular] + phenylalanine [extracellular] → methionine [extracellular] + Na+ [cytosol] + phenylalanine [cytosol]
   Genes: SLC7A6
   Evidence: PMID 14770309, 14770310
   MetaNetX MNXR105693

1168. MAR05653
   methionine [extracellular] + Na+ [extracellular] + tyrosine [cytosol] → methionine [cytosol] + Na+ [cytosol] + tyrosine [extracellular]
   Genes: SLC7A6 or SLC7A5
   Evidence: PMID 14770309, 14770310
   MetaNetX MNXR105665

1169. MAR05696
   methionine [cytosol] + Na+ [extracellular] + tyrosine [extracellular] → methionine [extracellular] + Na+ [cytosol] + tyrosine [cytosol]
   Genes: SLC7A6
   Evidence: PMID 14770309, 14770310
   MetaNetX MNXR105708

1170. MAR05655
   leucine [cytosol] + methionine [extracellular] + Na+ [extracellular] → leucine [extracellular] + methionine [cytosol] + Na+ [cytosol]
   Genes: SLC7A6 or SLC7A5
   Evidence: PMID 14770309, 14770310
   MetaNetX MNXR105667

1171. MAR05725
   leucine [extracellular] + Na+ [extracellular] + serine [cytosol] → leucine [cytosol] + Na+ [cytosol] + serine [extracellular]
   Genes: SLC7A6
   Evidence: PMID 14770309, 14770310
   MetaNetX MNXR105732

1172. MAR05535
   leucine [cytosol] + phenylalanine [extracellular] → leucine [extracellular] + phenylalanine [cytosol]
   Genes: SLC7A5 or ABCA1
   Evidence: PMID 14770309, 14770310
   MetaNetX MNXR101052 Closed in the default model.

1173. MAR05726
   leucine [extracellular] + methionine [cytosol] + Na+ [extracellular] → leucine [cytosol] + methionine [extracellular] + Na+ [cytosol]
   Genes: SLC7A6
   Evidence: PMID 14770309, 14770310
   MetaNetX MNXR105733

1174. MAR05640
   leucine [cytosol] + Na+ [extracellular] + serine [extracellular] → leucine [extracellular] + Na+ [cytosol] + serine [cytosol]
   Genes: SLC7A6 or SLC7A5
   Evidence: PMID 14770309, 14770310
   MetaNetX MNXR105654

1175. MAR05727
   leucine [extracellular] + Na+ [extracellular] + tryptophan [cytosol] → leucine [cytosol] + Na+ [cytosol] + tryptophan [extracellular]
   Genes: SLC7A6
   Evidence: PMID 14770309, 14770310
   MetaNetX MNXR105734

1176. MAR05670
   leucine [cytosol] + Na+ [extracellular] + tryptophan [extracellular] → leucine [extracellular] + Na+ [cytosol] + tryptophan [cytosol]
   Genes: SLC7A6 or SLC7A5
   Evidence: PMID 14770309, 14770310
   MetaNetX MNXR105682

1177. MAR05728
   leucine [extracellular] + Na+ [extracellular] + phenylalanine [cytosol] → leucine [cytosol] + Na+ [cytosol] + phenylalanine [extracellular]
   Genes: SLC7A6
   Evidence: PMID 14770309, 14770310
   MetaNetX MNXR105735

1178. MAR05685
   leucine [cytosol] + Na+ [extracellular] + phenylalanine [extracellular] → leucine [extracellular] + Na+ [cytosol] + phenylalanine [cytosol]
   Genes: SLC7A6
   Evidence: PMID 14770309, 14770310
   MetaNetX MNXR105697

1179. MAR05729
   leucine [extracellular] + Na+ [extracellular] + tyrosine [cytosol] → leucine [cytosol] + Na+ [cytosol] + tyrosine [extracellular]
   Genes: SLC7A6
   Evidence: PMID 14770309, 14770310
   MetaNetX MNXR105736

1180. MAR05700
   leucine [cytosol] + Na+ [extracellular] + tyrosine [extracellular] → leucine [extracellular] + Na+ [cytosol] + tyrosine [cytosol]
   Genes: SLC7A6
   Evidence: PMID 14770309, 14770310
   MetaNetX MNXR105712

1181. MAR05731
   leucine [extracellular] + Na+ [extracellular] + proline [cytosol] → leucine [cytosol] + Na+ [cytosol] + proline [extracellular]
   Genes: SLC7A6
   Evidence: PMID 14770309, 14770310
   MetaNetX MNXR105738

1182. MAR05746
   leucine [cytosol] + Na+ [extracellular] + proline [extracellular] → leucine [extracellular] + Na+ [cytosol] + proline [cytosol]
   Genes: SLC7A6
   Evidence: PMID 14770309, 14770310
   MetaNetX MNXR105753

1183. MAR05733
   leucine [extracellular] + Na+ [extracellular] + valine [cytosol] → leucine [cytosol] + Na+ [cytosol] + valine [extracellular]
   Genes: SLC7A6
   Evidence: PMID 14770309, 14770310
   MetaNetX MNXR105740

1184. MAR05776
   leucine [cytosol] + Na+ [extracellular] + valine [extracellular] → leucine [extracellular] + Na+ [cytosol] + valine [cytosol]
   Genes: SLC7A6
   Evidence: PMID 14770309, 14770310
   MetaNetX MNXR105778

1185. MAR05734
   leucine [extracellular] + Na+ [extracellular] + threonine [cytosol] → leucine [cytosol] + Na+ [cytosol] + threonine [extracellular]
   Genes: SLC7A6
   Evidence: PMID 14770309, 14770310
   MetaNetX MNXR105741

1186. MAR05791
   leucine [cytosol] + Na+ [extracellular] + threonine [extracellular] → leucine [extracellular] + Na+ [cytosol] + threonine [cytosol]
   Genes: SLC7A6
   Evidence: PMID 14770309, 14770310
   MetaNetX MNXR105789

1187. MAR05874
   leucine [extracellular] + Na+ [extracellular] + ornithine [cytosol] → leucine [cytosol] + Na+ [cytosol] + ornithine [extracellular]
   Genes: SLC7A6
   Evidence: PMID 14770309, 14770310
   MetaNetX MNXR105870

1188. MAR05916
   leucine [cytosol] + lysine [extracellular] → leucine [extracellular] + lysine [cytosol]
   Genes: SLC7A9 and SLC7A6 and SLC3A1
   Evidence: PMID 14770309, 14770310
   MetaNetX MNXR105912

1189. MAR09595
   chloride [extracellular] + leucine [extracellular] + 2 Na+ [extracellular] → chloride [cytosol] + leucine [cytosol] + 2 Na+ [cytosol]
   Genes: SLC6A9 or SLC6A14 Closed in the default model.

1190. MAR05948
   leucine [cytosol] + ornithine [extracellular] → leucine [extracellular] + ornithine [cytosol]
   Genes: SLC7A9 and SLC7A6 and SLC3A1
   Evidence: PMID 14770309, 14770310

1191. Transport of L-Kynurenine, EC 5.1.3.1
   leucine [cytosol] + kynurenine [extracellular] ⇌ kynurenine [cytosol] + leucine [extracellular]
   Genes: SLC43A1

1192. Transport of L-Kynurenine
   kynurenine [extracellular] ⇌ kynurenine [cytosol]
   Genes: SLC43A1 or SLC43A2

1193. Leucine Transport by B0At3
   chloride [extracellular] + leucine [extracellular] + Na+ [extracellular] → chloride [cytosol] + leucine [cytosol] + Na+ [cytosol]
   Genes: CLTRN and SLC6A18 Closed in the default model.

1194. MAR05109
   leucine [cytosol] + H+ [inner mitochondria] → H+ [mitochondria] + leucine [mitochondria]
   MetaNetX MNXR101057 Closed in the default model.

1195. Transport of L-Leucine, Mitochondrial, EC 1.1.1.28
   leucine [cytosol] ⇌ leucine [mitochondria]
   Evidence: PMID 11004451
   MetaNetX MNXR101057

1196. Transport of 3, 4-Dihydroxy-L-Phenylalanine by Lat1 in Association with 4F2Hc, Across the Apical Surface of the Membranes
   L-dopa [extracellular] + leucine [cytosol] → L-dopa [cytosol] + leucine [extracellular]
   Genes: SLC7A5 and SLC3A2
   Evidence: PMID 19035290, 12634921, 11901210
   MetaNetX MNXR94837

1197. MAR08081
   L-dopa [cytosol] → L-dopa [extracellular]
   Genes: SLC16A10
   MetaNetX MNXR94838 Closed in the default model.

1198. Transport of 3-O-Methyldopa
   leucine [cytosol] + 3-O-methyldopa [extracellular] ⇌ 3-O-methyldopa [cytosol] + leucine [extracellular]
   Evidence: PMID 2095572

1199. Transport of 3-Methoxy-Tyrosine into Mitochondrial
   3-O-methyldopa [cytosol] → 3-O-methyldopa [mitochondria] Closed in the default model.

1200. Transport of L-Cystine in Exchange of L-Leucine by B0, +At Transporter
   cystine [extracellular] + leucine [cytosol] → cystine [cytosol] + leucine [extracellular]
   Genes: SLC7A9 and SLC3A1
   Evidence: PMID 10958334, 19184091, 18195088, 11546643
   MetaNetX MNXR97016 Closed in the default model.

1201. Hydrolysis of Leucylleucine
   H2O + Leucylleucine ⇌ 2 leucine  (cytosol)
   Genes: LAP3
   Evidence: PMID 1908238, 1931152
   MetaNetX MNXR101050

1202. Transport of Methyl-Histidine by System L Transport (Lat1), EC 3.1.1.4
   leucine [cytosol] + 3-Methylhistidine [extracellular] → leucine [extracellular] + 3-Methylhistidine [cytosol]
   Evidence: PMID 2506342 Closed in the default model.

1203. Transport of Methyl-Histidine by System N Transport, EC 3.1.1.4
   Na+ [cytosol] + 3-Methylhistidine [cytosol] → Na+ [extracellular] + 3-Methylhistidine [extracellular]
   Evidence: PMID 2506342 Closed in the default model.

1204. Transport of Methyl-Histidine by System L Transport (Lat2), EC 3.1.1.4
   phenylalanine [cytosol] + 3-Methylhistidine [extracellular] ⇌ phenylalanine [extracellular] + 3-Methylhistidine [cytosol]
   Evidence: PMID 2506342

1205. MAR05319
   Na+ [extracellular] + phenylalanine [extracellular] → Na+ [cytosol] + phenylalanine [cytosol]
   Genes: SLC7A2 or SLC38A1 or SLC38A2 or SLC38A4 or SLC7A1 or SLC7A3 or SLC6A19 or SLC6A14
   MetaNetX MNXR102636 Closed in the default model.

1206. MAR05082
   phenylalanine [cytosol] → phenylalanine [extracellular]
   Genes: (SLC7A8 and SLC3A2) or SLC7A2 or SLC7A5 or SLC16A10 or SLC36A1 or SLC7A1 or SLC43A1 or SLC7A7 or SLC7A3 or SLC43A2
   Evidence: PMID 12930836, 16288981, 911815, 10049700, 10574970, 11389679, 11557028, 11564694, 12824232, 14574404
   MetaNetX MNXR102637 Closed in the default model.

1207. MAR05502
   phenylalanine [cytosol] + serine [extracellular] ⇌ phenylalanine [extracellular] + serine [cytosol]
   Genes: SLC7A5
   Evidence: PMID 14770309, 14770310
   MetaNetX MNXR105541

1208. MAR05523
   phenylalanine [cytosol] + tryptophan [extracellular] ⇌ phenylalanine [extracellular] + tryptophan [cytosol]
   Genes: SLC7A5
   Evidence: PMID 14770309, 14770310
   MetaNetX MNXR105561

1209. MAR05680
   Na+ [extracellular] + phenylalanine [extracellular] + serine [cytosol] → Na+ [cytosol] + phenylalanine [cytosol] + serine [extracellular]
   Genes: SLC7A6
   Evidence: PMID 14770309, 14770310
   MetaNetX MNXR105692

1210. MAR05533
   phenylalanine [cytosol] + tyrosine [extracellular] → phenylalanine [extracellular] + tyrosine [cytosol]
   Genes: SLC7A5 or ABCA1
   Evidence: PMID 14770309, 14770310
   MetaNetX MNXR104997 Closed in the default model.

1211. MAR05682
   Na+ [extracellular] + phenylalanine [extracellular] + tryptophan [cytosol] → Na+ [cytosol] + phenylalanine [cytosol] + tryptophan [extracellular]
   Genes: SLC7A6
   Evidence: PMID 14770309, 14770310
   MetaNetX MNXR105694

1212. MAR05536
   phenylalanine [cytosol] + proline [extracellular] → phenylalanine [extracellular] + proline [cytosol]
   Genes: SLC7A5 or ABCA1
   Evidence: PMID 14770309, 14770310
   MetaNetX MNXR105571 Closed in the default model.

1213. MAR05683
   Na+ [extracellular] + phenylalanine [extracellular] + tyrosine [cytosol] → Na+ [cytosol] + phenylalanine [cytosol] + tyrosine [extracellular]
   Genes: SLC7A6
   Evidence: PMID 14770309, 14770310
   MetaNetX MNXR105695

1214. MAR05538
   phenylalanine [cytosol] + valine [extracellular] → phenylalanine [extracellular] + valine [cytosol]
   Genes: SLC7A5 or ABCA1
   Evidence: PMID 14770309, 14770310
   MetaNetX MNXR105185 Closed in the default model.

1215. MAR05686
   Na+ [extracellular] + phenylalanine [extracellular] + proline [cytosol] → Na+ [cytosol] + phenylalanine [cytosol] + proline [extracellular]
   Genes: SLC7A6
   Evidence: PMID 14770309, 14770310
   MetaNetX MNXR105698

1216. MAR05539
   phenylalanine [cytosol] + threonine [extracellular] → phenylalanine [extracellular] + threonine [cytosol]
   Genes: SLC7A5 or ABCA1
   Evidence: PMID 14770309, 14770310
   MetaNetX MNXR104844 Closed in the default model.

1217. MAR05688
   Na+ [extracellular] + phenylalanine [extracellular] + valine [cytosol] → Na+ [cytosol] + phenylalanine [cytosol] + valine [extracellular]
   Genes: SLC7A6
   Evidence: PMID 14770309, 14770310
   MetaNetX MNXR105700

1218. MAR05637
   Na+ [extracellular] + phenylalanine [cytosol] + serine [extracellular] → Na+ [cytosol] + phenylalanine [extracellular] + serine [cytosol]
   Genes: SLC7A6 or SLC7A5
   Evidence: PMID 14770309, 14770310
   MetaNetX MNXR105652

1219. MAR05689
   Na+ [extracellular] + phenylalanine [extracellular] + threonine [cytosol] → Na+ [cytosol] + phenylalanine [cytosol] + threonine [extracellular]
   Genes: SLC7A6
   Evidence: PMID 14770309, 14770310
   MetaNetX MNXR105701

1220. MAR05667
   Na+ [extracellular] + phenylalanine [cytosol] + tryptophan [extracellular] → Na+ [cytosol] + phenylalanine [extracellular] + tryptophan [cytosol]
   Genes: SLC7A6 or SLC7A5
   Evidence: PMID 14770309, 14770310
   MetaNetX MNXR105679

1221. Transport of L-Phenylalanine by Atb0 Transporter
   chloride [extracellular] + 2 Na+ [extracellular] + phenylalanine [extracellular] → chloride [cytosol] + 2 Na+ [cytosol] + phenylalanine [cytosol]
   Genes: SLC6A14
   Evidence: PMID 18195088
   MetaNetX MNXR102623 Closed in the default model.

1222. MAR05698
   Na+ [extracellular] + phenylalanine [cytosol] + tyrosine [extracellular] → Na+ [cytosol] + phenylalanine [extracellular] + tyrosine [cytosol]
   Genes: SLC7A6
   Evidence: PMID 14770309, 14770310
   MetaNetX MNXR105710

1223. Transport of Phenylalanine by Y+Lat1 Or Y+Lat2 with Symport of H
   arginine [cytosol] + H+ [extracellular] + phenylalanine [extracellular] → arginine [extracellular] + H+ [cytosol] + phenylalanine [cytosol]
   Genes: (SLC7A6 and SLC3A2) or (SLC7A7 and SLC3A2)
   Evidence: PMID 11546643, 18195088
   MetaNetX MNXR102638

1224. MAR05743
   Na+ [extracellular] + phenylalanine [cytosol] + proline [extracellular] → Na+ [cytosol] + phenylalanine [extracellular] + proline [cytosol]
   Genes: SLC7A6
   Evidence: PMID 14770309, 14770310
   MetaNetX MNXR105750

1225. Phenylalanine Transport by B0At3
   chloride [extracellular] + Na+ [extracellular] + phenylalanine [extracellular] → chloride [cytosol] + Na+ [cytosol] + phenylalanine [cytosol]
   Genes: CLTRN and SLC6A18 Closed in the default model.

1226. MAR05773
   Na+ [extracellular] + phenylalanine [cytosol] + valine [extracellular] → Na+ [cytosol] + phenylalanine [extracellular] + valine [cytosol]
   Genes: SLC7A6
   Evidence: PMID 14770309, 14770310
   MetaNetX MNXR105775

1227. MAR05089
   valine [cytosol] → valine [extracellular]
   Genes: (SLC7A8 and SLC3A2) or SLC7A2 or SLC7A5 or SLC36A1 or SLC7A1 or SLC43A1 or SLC7A7 or SLC7A3 or SLC43A2
   Evidence: PMID 12930836, 16288981, 911815, 10049700, 10574970, 11389679, 11557028, 11564694, 12824232, 14574404
   MetaNetX MNXR105190 Closed in the default model.

1228. MAR05314
   Na+ [extracellular] + valine [extracellular] → Na+ [cytosol] + valine [cytosol]
   Genes: SLC6A15 or SLC6A19 or SLC6A14
   Evidence: PMID 12930836, 17322374
   MetaNetX MNXR105189 Closed in the default model.

1229. MAR05508
   serine [cytosol] + valine [extracellular] ⇌ serine [extracellular] + valine [cytosol]
   Genes: SLC7A5
   Evidence: PMID 14770309, 14770310
   MetaNetX MNXR105547

1230. MAR05079
   serine [extracellular] → serine [cytosol]
   Genes: (SLC7A8 and SLC3A2) or SLC7A2 or SLC7A5 or SLC36A1 or SLC7A10 or SLC7A1 or SLC43A1 or SLC7A7 or SLC7A3 or SLC43A2
   Evidence: PMID 12930836, 16288981, 911815, 10049700, 10574970, 11389679, 11557028, 11564694, 12824232, 14574404
   MetaNetX MNXR104354 Closed in the default model.

1231. MAR05501
   serine [cytosol] + tryptophan [extracellular] ⇌ serine [extracellular] + tryptophan [cytosol]
   Genes: SLC7A5
   Evidence: PMID 14770309, 14770310
   MetaNetX MNXR105540

1232. MAR05503
   serine [cytosol] + tyrosine [extracellular] ⇌ serine [extracellular] + tyrosine [cytosol]
   Genes: SLC7A5
   Evidence: PMID 14770309, 14770310
   MetaNetX MNXR105542

1233. MAR05506
   proline [cytosol] + serine [extracellular] ⇌ proline [extracellular] + serine [cytosol]
   Genes: SLC7A5
   Evidence: PMID 14770309, 14770310
   MetaNetX MNXR105545

1234. MAR05322
   Na+ [extracellular] + proline [extracellular] → Na+ [cytosol] + proline [cytosol]
   Genes: SLC6A7 or SLC6A15 or SLC38A1 or SLC38A2 or SLC38A4 or SLC6A20
   Evidence: PMID 12845534, 10823827, 11452978, 15632147
   MetaNetX MNXR103197 Closed in the default model.

1235. MAR05087
   proline [cytosol] → proline [extracellular]
   Genes: SLC7A2 or SLC7A8 or SLC7A5 or SLC36A1 or SLC7A1 or SLC43A1 or SLC7A7 or SLC7A3 or SLC43A2
   Evidence: PMID 12930836, 16288981, 911815, 10049700, 10574970, 11389679, 11557028, 11564694, 12824232, 14574404
   MetaNetX MNXR103211 Closed in the default model.

1236. MAR05544
   proline [cytosol] + tyrosine [extracellular] ⇌ proline [extracellular] + tyrosine [cytosol]
   Genes: SLC7A5
   Evidence: PMID 14770309, 14770310
   MetaNetX MNXR105575

1237. MAR05564
   proline [cytosol] + valine [extracellular] ⇌ proline [extracellular] + valine [cytosol]
   Genes: SLC7A5
   Evidence: PMID 14770309, 14770310
   MetaNetX MNXR105593

1238. MAR05565
   proline [cytosol] + threonine [extracellular] ⇌ proline [extracellular] + threonine [cytosol]
   Genes: SLC7A5
   Evidence: PMID 14770309, 14770310
   MetaNetX MNXR105594

1239. MAR05740
   Na+ [extracellular] + proline [extracellular] + serine [cytosol] → Na+ [cytosol] + proline [cytosol] + serine [extracellular]
   Genes: SLC7A6
   Evidence: PMID 14770309, 14770310
   MetaNetX MNXR105747

1240. MAR05527
   proline [cytosol] + tryptophan [extracellular] → proline [extracellular] + tryptophan [cytosol]
   Genes: SLC7A5 or ABCA1
   Evidence: PMID 14770309, 14770310
   MetaNetX MNXR105565 Closed in the default model.

1241. MAR05741
   methionine [cytosol] + Na+ [extracellular] + proline [extracellular] → methionine [extracellular] + Na+ [cytosol] + proline [cytosol]
   Genes: SLC7A6
   Evidence: PMID 14770309, 14770310
   MetaNetX MNXR105748

1242. MAR05656
   methionine [extracellular] + Na+ [extracellular] + proline [cytosol] → methionine [cytosol] + Na+ [cytosol] + proline [extracellular]
   Genes: SLC7A6 or SLC7A5
   Evidence: PMID 14770309, 14770310
   MetaNetX MNXR105668

1243. MAR05771
   methionine [cytosol] + Na+ [extracellular] + valine [extracellular] → methionine [extracellular] + Na+ [cytosol] + valine [cytosol]
   Genes: SLC7A6
   Evidence: PMID 14770309, 14770310
   MetaNetX MNXR105773